Pathway: Glyoxylate and dicarboxylate metabolism - Elizabethkingia anophelis JM-87
KEGG pathway een00630
Organism: Elizabethkingia anophelis JM-87 (Prokaryotes > Bacteria > Bacteroidota > Elizabethkingia)
Projected from a reference pathway through KEGG orthologs, so not all of it need apply to this organism.
Class: Metabolism > Carbohydrate metabolism

## Glyoxylate cycle (module M00012, complete in this genome)
Step 1: Acetyl-CoA + Oxaloacetate <=> Citrate. Citrate + CoA <=> Acetyl-CoA + H2O + Oxaloacetate (R00351, EC 2.3.3.1). Catalysed by citrate synthase: BBD30_08520.
Step 2: Citrate <=> cis-Aconitate. Citrate <=> cis-Aconitate + H2O (R01325, EC 4.2.1.3). Catalysed by aconitate hydratase A / 2-methylisocitrate dehydratase: BBD30_07715, BBD30_17635.
Step 3: cis-Aconitate <=> Isocitrate. Isocitrate <=> cis-Aconitate + H2O (R01900, EC 4.2.1.3). Catalysed by aconitate hydratase A / 2-methylisocitrate dehydratase: BBD30_07715, BBD30_17635.
Step 4: Isocitrate => Glyoxylate. Isocitrate <=> Succinate + Glyoxylate (R00479, EC 4.1.3.1). Catalysed by isocitrate/methylisocitrate lyase: BBD30_03715.
Step 5: Acetyl-CoA + Glyoxylate <=> (S)-Malate. (S)-Malate + CoA <=> Acetyl-CoA + H2O + Glyoxylate (R00472, EC 2.3.3.9). Catalysed by malate synthase: BBD30_03720.
Step 6: (S)-Malate <=> Oxaloacetate. (S)-Malate + NAD+ <=> Oxaloacetate + NADH + H+ (R00342, EC 1.1.1.37). Catalysed by malate dehydrogenase: BBD30_03425.

## Propanoyl-CoA metabolism, propanoyl-CoA => succinyl-CoA (module M00741, partly present)
Step 1: Propanoyl-CoA => (S)-Methylmalonyl-CoA. Reaction R01859. No gene is listed for this step.
Step 2: (S)-Methylmalonyl-CoA => (R)-Methylmalonyl-CoA. (R)-Methylmalonyl-CoA <=> (S)-Methylmalonyl-CoA (R02765, EC 5.1.99.1). Catalysed by methylmalonyl-CoA/ethylmalonyl-CoA epimerase: BBD30_11505.
Step 3: (R)-Methylmalonyl-CoA <=> Succinyl-CoA (R00833, EC 5.4.99.2). Catalysed by methylmalonyl-CoA mutase: BBD30_07440, BBD30_15635.

## Further reactions
* Acetyl-CoA => Acetoacetyl-CoA. 2 Acetyl-CoA <=> CoA + Acetoacetyl-CoA (R00238, EC 2.3.1.9). Catalysed by acetyl-CoA C-acetyltransferase: BBD30_02780, BBD30_02790, BBD30_15535.
* (2S)-Ethylmalonyl-CoA <=> (2R)-Ethylmalonyl-CoA (R09979, EC 5.1.99.1). Catalysed by methylmalonyl-CoA/ethylmalonyl-CoA epimerase: BBD30_11505.
* 2-Phosphoglycolate => Glycolate. 2-Phosphoglycolate + H2O <=> Glycolate + Orthophosphate (R01334, EC 3.1.3.18). Catalysed by phosphoglycolate phosphatase: BBD30_12020.
* Hydrogen peroxide => Oxygen. 2 Hydrogen peroxide <=> Oxygen + 2 H2O (R00009, EC 1.11.1.6). Catalysed by catalase: BBD30_07795.
* Glycine => L-Serine. 5,10-Methylenetetrahydrofolate + Glycine + H2O <=> Tetrahydrofolate + L-Serine (R00945, EC 2.1.2.1). Catalysed by glycine hydroxymethyltransferase: glyA (BBD30_10080).
* Glycine => Ammonia. Glycine + Tetrahydrofolate + NAD+ <=> 5,10-Methylenetetrahydrofolate + Ammonia + CO2 + NADH + H+ (R01221, EC 1.4.1.27). Catalysed by glycine cleavage system P protein (glycine dehydrogenase): BBD30_13860; dihydrolipoyl dehydrogenase: BBD30_02785, BBD30_14110, BBD30_14770; glycine cleavage system T protein (aminomethyltransferase): BBD30_16625; glycine cleavage system H protein: BBD30_09520.
* L-Glutamate => L-Glutamine. ATP + L-Glutamate + Ammonia <=> ADP + Orthophosphate + L-Glutamine (R00253, EC 6.3.1.2). Catalysed by glutamine synthetase: BBD30_00525.
* Acetate => Acetyl-CoA. ATP + Acetate + CoA <=> AMP + Diphosphate + Acetyl-CoA (R00235, EC 6.2.1.1). Catalysed by acetyl-CoA synthetase: BBD30_16550.
* 4-Hydroxy-2-oxoglutarate <=> Pyruvate + Glyoxylate (R00470, EC 4.1.3.42). Catalysed by 2-dehydro-3-deoxyphosphogluconate aldolase / (4S)-4-hydroxy-2-oxoglutarate aldolase: BBD30_05625.

## Modules complete in this genome
* Glyoxylate cycle (M00012)
* Glycine cleavage system (M00621)
